# Metabolic pathways - Cyanobium sp. NIES-981 (part 5 of 6)
KEGG pathway cyi01100
Organism: Cyanobium sp. NIES-981 (Prokaryotes > Bacteria > Cyanobacteriota > Cyanobium)
Derived from the reference map by orthology, which does not show that the pathway is active here.

Further reactions:
- Plastoquinol + Oxidized plastocyanin => Plastoquinone + Reduced plastocyanin. Plastoquinol + 2 Oxidized plastocyanin + 2 H+ <=> Plastoquinone + 2 Reduced plastocyanin + 4 H+ (R03817, EC 7.1.1.6). Catalysed by cytochrome b6-f complex iron-sulfur subunit: petC (CBM981_1275).
- Plastoquinone + H2O => Plastoquinol + Oxygen. 2 H2O + 2 Plastoquinone + 4 hn <=> Oxygen + 2 Plastoquinol (R09503, EC 1.10.3.9). Catalysed by photosystem II P680 reaction center D1 protein: psbA (CBM981_0737), psbA (CBM981_1035), psbA (CBM981_1920), psbA (CBM981_2941); photosystem II P680 reaction center D2 protein: psbD (CBM981_2675), psbD (CBM981_3130).
- Reduced plastocyanin + Oxidized ferredoxin => Oxidized plastocyanin + Reduced ferredoxin. Reduced plastocyanin + Oxidized ferredoxin + hn <=> Oxidized plastocyanin + Reduced ferredoxin (R09542, EC 1.97.1.12). Catalysed by photosystem I P700 chlorophyll a apoprotein A1: psaA (CBM981_1894); photosystem I P700 chlorophyll a apoprotein A2: psaB (CBM981_1893); photosystem I iron-sulfur center: psaC (CBM981_2270).
- 2-Oxoadipate <=> Glutaryl-CoA. 2-Oxoadipate + CoA + NAD+ <=> Glutaryl-CoA + CO2 + NADH + H+ (R01933, EC 1.2.1.-). Catalysed by dihydrolipoyl dehydrogenase: lpdA.
- 4,4'-Diaponeurosporenic acid <=> Glucosyl-4,4'-diaponeurosporenoate (R07655, EC 2.4.1.-). Catalysed by 4,4'-diaponeurosporenoate glycosyltransferase: CBM981_1002.
- Glucosyl-4,4'-diaponeurosporenoate <=> Staphyloxanthin (R07656, EC 2.3.1.-). Catalysed by glycosyl-4,4'-diaponeurosporenoate acyltransferase: CBM981_1001.
- Malonyl-[acyl-carrier protein] + Hexadecanoyl-[acp] <=> 3-Oxostearoyl-[acp]. Hexadecanoyl-[acp] + Malonyl-[acyl-carrier protein] <=> 3-Oxostearoyl-[acp] + Acyl-carrier protein + CO2 (R07762, EC 2.3.1.179). Catalysed by 3-oxoacyl-[acyl-carrier-protein] synthase II: fabF.
- 3-Oxostearoyl-[acp] <=> (3R)-3-Hydroxyoctadecanoyl-[acyl-carrier protein]. 3-Oxostearoyl-[acp] + NADPH + H+ <=> (3R)-3-Hydroxyoctadecanoyl-[acyl-carrier protein] + NADP+ (R07763, EC 1.1.1.100). Catalysed by 3-oxoacyl-[acyl-carrier protein] reductase: fabG.
- (3R)-3-Hydroxyoctadecanoyl-[acyl-carrier protein] <=> (2E)-Octadecenoyl-[acp]. (3R)-3-Hydroxyoctadecanoyl-[acyl-carrier protein] <=> (2E)-Octadecenoyl-[acp] + H2O (R07764, EC 2.3.1.-, 4.2.1.-). Catalysed by 3-hydroxyacyl-[acyl-carrier-protein] dehydratase: fabZ.
- (2E)-Octadecenoyl-[acp] <=> Octadecanoyl-[acyl-carrier protein]. (2E)-Octadecenoyl-[acp] + NADH + H+ <=> Octadecanoyl-[acyl-carrier protein] + NAD+ (R07765, EC 1.3.1.9). Catalysed by enoyl-[acyl-carrier protein] reductase I: fabI.
- Octanoic acid <=> [Lipoyl-carrier protein E2]-N6-octanoyl-L-lysine. ATP + Octanoic acid + Lipoyl-carrier protein E2 <=> [Lipoyl-carrier protein E2]-N6-octanoyl-L-lysine + AMP + Diphosphate (R12429, EC 6.3.1.20). Catalysed by lipoate---protein ligase: CBM981_0856.
- Retinol <=> Retinal. Retinol + NAD+ <=> Retinal + NADH + H+ (R02124, EC 1.1.1.1). Catalysed by S-(hydroxymethyl)glutathione dehydrogenase / alcohol dehydrogenase: frmA (CBM981_2131).
- Zeaxanthin <=> Adonixanthin. Zeaxanthin + 2 Reduced acceptor + 2 Oxygen <=> Adonixanthin + 2 Acceptor + 3 H2O (R07571, EC 1.14.99.64). Catalysed by beta-carotene/zeaxanthin 4-ketolase: CBM981_2741.
- Adonixanthin <=> Astaxanthin. Adonixanthin + 2 Reduced acceptor + 2 Oxygen <=> Astaxanthin + 2 Acceptor + 3 H2O (R07573, EC 1.14.99.64). Catalysed by beta-carotene/zeaxanthin 4-ketolase: CBM981_2741.
- CoA <=> Acyl-carrier protein. CoA + Apo-[acyl-carrier protein] <=> Adenosine 3',5'-bisphosphate + Acyl-carrier protein (R01625, EC 2.7.8.-). Catalysed by 4'-phosphopantetheinyl transferase: CBM981_2047.
- 2,5-Dichloro-4-oxohex-2-enedioate <=> 2,5-Dichloro-carboxymethylenebut-2-en-4-olide. 2,5-Dichloro-carboxymethylenebut-2-en-4-olide + H2O <=> 2,5-Dichloro-4-oxohex-2-enedioate (R06835, EC 3.1.1.45). Catalysed by carboxymethylenebutenolidase: clcD (CBM981_2313).
- L-Glutamate <=> L-Glutamine. L-Glutamine + H2O <=> L-Glutamate + Ammonia (R00256, EC 3.5.1.2, 6.3.5.5). Catalysed by glutaminase: CBM981_1353; carbamoyl-phosphate synthase large subunit: carB; carbamoyl-phosphate synthase small subunit: carA; phosphoribosylformylglycinamidine synthase subunit PurQ / glutaminase: purQ.
- L-Glutamate <=> D-Glutamate (R00260, EC 5.1.1.3). Catalysed by glutamate racemase: murI (CBM981_0716).
- (4R)-4-Hydroxy-2-oxoglutarate <=> L-erythro-4-Hydroxyglutamate. L-erythro-4-Hydroxyglutamate + 2-Oxoglutarate <=> (4R)-4-Hydroxy-2-oxoglutarate + L-Glutamate (R05052, EC 2.6.1.1). Catalysed by aspartate aminotransferase: aspC.
- Glyoxylate <=> Glycolate. Glycolate + Acceptor <=> Glyoxylate + Reduced acceptor (R00476, EC 1.1.99.14). Catalysed by glycolate dehydrogenase FAD-linked subunit: glcD; glycolate dehydrogenase FAD-binding subunit: CBM981_2256; glycolate dehydrogenase iron-sulfur subunit: CBM981_2235.
- L-Serine + Glyoxylate <=> Glycine + Hydroxypyruvate. L-Serine + Pyruvate <=> Hydroxypyruvate + L-Alanine (R00585, EC 2.6.1.51). Catalysed by alanine-glyoxylate transaminase / serine-glyoxylate transaminase / serine-pyruvate transaminase: CBM981_0647.
- alpha-Aminopropiononitrile <=> Alanine. alpha-Aminopropiononitrile + 2 H2O <=> Alanine + Ammonia (R03542, EC 3.5.5.1). Catalysed by nitrilase: CBM981_1010.
- gamma-Amino-gamma-cyanobutanoate <=> Glutamate. gamma-Amino-gamma-cyanobutanoate + 2 H2O <=> Glutamate + Ammonia (R01887, EC 3.5.5.1). Catalysed by nitrilase: CBM981_1010.
- L-Aspartate <=> N-Acetyl-L-aspartate. N-Acetyl-L-aspartate + H2O <=> Acetate + L-Aspartate (R00488, EC 3.5.1.15). Catalysed by aspartoacylase: CBM981_2944.
- Acetate <=> Acetyl adenylate. ATP + Acetate <=> Diphosphate + Acetyl adenylate (R00316, EC 6.2.1.1). Catalysed by acetyl-CoA synthetase: acs.
- Acetyl adenylate <=> Acetyl-CoA. Acetyl adenylate + CoA <=> AMP + Acetyl-CoA (R00236, EC 6.2.1.1). Catalysed by acetyl-CoA synthetase: acs.
- Acetaldehyde <=> Acetate. Acetaldehyde + NAD+ + H2O <=> Acetate + NADH + H+ (R00710, EC 1.2.1.3). Catalysed by aldehyde dehydrogenase (NAD+): alkH.
- Acetyl phosphate <=> Acetate. Acetyl phosphate + H2O <=> Acetate + Orthophosphate (R00317, EC 3.6.1.7). Catalysed by acylphosphatase: CBM981_1217.
- L-Cysteate <=> 3-Sulfopyruvate. L-Cysteate + 2-Oxoglutarate <=> 3-Sulfopyruvate + L-Glutamate (R02433, EC 2.6.1.1). Catalysed by aspartate aminotransferase: aspC.
- D-Alanine <=> D-Alanyl-D-alanine. ATP + 2 D-Alanine <=> ADP + Orthophosphate + D-Alanyl-D-alanine (R01150, EC 6.3.2.4). Catalysed by D-alanine-D-alanine ligase: ddl (CBM981_1355).
- 3-Sulfinylpyruvate <=> 3-Sulfino-L-alanine. 3-Sulfino-L-alanine + 2-Oxoglutarate <=> 3-Sulfinylpyruvate + L-Glutamate (R02619, EC 2.6.1.1). Catalysed by aspartate aminotransferase: aspC.
- L-Cysteine + [Enzyme]-cysteine <=> [Enzyme]-S-sulfanylcysteine. [Enzyme]-cysteine + L-Cysteine <=> [Enzyme]-S-sulfanylcysteine + L-Alanine (R07460, EC 2.8.1.7). Catalysed by cysteine desulfurase: nifS (CBM981_0530), iscS (CBM981_3209).
- 3-Sulfino-L-alanine <=> Hypotaurine. 3-Sulfino-L-alanine <=> Hypotaurine + CO2 (R02466, EC 4.1.1.15). Catalysed by glutamate decarboxylase: gadA.
- Taurine <=> L-Cysteate. L-Cysteate <=> Taurine + CO2 (R01682, EC 4.1.1.15). Catalysed by glutamate decarboxylase: gadA.
- Mercaptopyruvate <=> L-Cysteine. L-Cysteine + 2-Oxoglutarate <=> Mercaptopyruvate + Glutamate (R00896, EC 2.6.1.1). Catalysed by aspartate aminotransferase: aspC.
- Phosphoenolpyruvate <=> Pyruvate. Nucleoside triphosphate + Pyruvate <=> NDP + Phosphoenolpyruvate (R02320, EC 2.7.1.40). Catalysed by pyruvate kinase: pyk.
- Oxaloacetate <=> L-Aspartate. L-Aspartate + H2O + Oxygen <=> Oxaloacetate + Ammonia + Hydrogen peroxide (R00357, EC 1.4.3.16). Catalysed by L-aspartate oxidase: nadB.
- Glyoxylate <=> Glycolate. Glycolate + NAD+ <=> Glyoxylate + NADH + H+ (R00717, EC 1.1.1.29). Catalysed by glycerate dehydrogenase: hprA.
- 2-Oxoglutarate <=> Succinyl-CoA. 2-Oxoglutarate + CoA + NAD+ <=> Succinyl-CoA + CO2 + NADH + H+ (R08549, EC 1.2.1.105). Catalysed by dihydrolipoyl dehydrogenase: lpdA.
- D-Glutamate <=> D-Glutamine. D-Glutamine + H2O <=> D-Glutamate + Ammonia (R01579, EC 3.5.1.2). Catalysed by glutaminase: CBM981_1353; phosphoribosylformylglycinamidine synthase subunit PurQ / glutaminase: purQ.
- (S)-3-Hydroxyisobutyrate <=> (S)-Methylmalonate semialdehyde. (S)-3-Hydroxyisobutyrate + NAD+ <=> (S)-Methylmalonate semialdehyde + NADH + H+ (R05066, EC 1.1.1.31). Catalysed by 3-hydroxyisobutyrate dehydrogenase: yhaE (CBM981_2808).
- (S)-Methylmalonate semialdehyde <=> Methylmalonate. (S)-Methylmalonate semialdehyde + NAD+ + H2O <=> Methylmalonate + NADH + H+ (R03869, EC 1.2.1.3). Catalysed by aldehyde dehydrogenase (NAD+): alkH.
- Phenylpyruvate <=> 2-Hydroxy-3-phenylpropenoate (R01378, EC 5.3.2.1). Catalysed by phenylpyruvate tautomerase: CBM981_0145.
- 2-Phenylacetamide <=> Phenylacetic acid. 2-Phenylacetamide + H2O <=> Phenylacetic acid + Ammonia (R02540, EC 3.5.1.4). Catalysed by amidase: CBM981_1642.
- L-Phenylalanine <=> 2-Phenylacetamide. L-Phenylalanine + Oxygen <=> 2-Phenylacetamide + CO2 (R00698, EC 1.11.1.21). Catalysed by catalase-peroxidase: katG (CBM981_1021).
- 3-(4-Hydroxyphenyl)pyruvate <=> 2-Hydroxy-3-(4-hydroxyphenyl)propenoate (R03342, EC 5.3.2.1). Catalysed by phenylpyruvate tautomerase: CBM981_0145.
- Mandelonitrile <=> Prunasin. Prunasin + H2O <=> Mandelonitrile + D-Glucose (R02558, EC 3.2.1.21). Catalysed by beta-glucosidase: CBM981_1000, bgl (CBM981_3115).
- Prunasin <=> Amygdalin. Prunasin + D-Glucose <=> Amygdalin + H2O (R02985, EC 3.2.1.21). Catalysed by beta-glucosidase: CBM981_1000, bgl.
- Quercetin <=> Isoquercitrin. Isoquercitrin + H2O <=> Quercetin + beta-D-Glucose (R13065, EC 3.2.1.21). Catalysed by beta-glucosidase: CBM981_1000, bgl.
- 4-Coumaryl alcohol <=> p-Hydroxyphenyl lignin (R04007, EC 1.11.1.21). Catalysed by catalase-peroxidase: katG.
- Coniferyl alcohol <=> Guaiacyl lignin (R02596, EC 1.11.1.21). Catalysed by catalase-peroxidase: katG.
- Sinapyl alcohol <=> Syringyl lignin (R03919, EC 1.11.1.21). Catalysed by catalase-peroxidase: katG.
- D-Ribulose 5-phosphate <=> D-Ribulose. ATP + D-Ribulose <=> ADP + D-Ribulose 5-phosphate (R01526, EC 2.7.1.47). Catalysed by D-ribulokinase: CBM981_1788.
- GTP <=> Guanosine 3'-diphosphate 5'-triphosphate. ATP + GTP <=> AMP + Guanosine 3'-diphosphate 5'-triphosphate (R00429, EC 2.7.6.5). Catalysed by GTP diphosphokinase / guanosine-3',5'-bis(diphosphate) 3'-diphosphatase: spoT (CBM981_2199).
- Guanosine 3'-diphosphate 5'-triphosphate <=> Guanosine 3',5'-bis(diphosphate). Guanosine 3'-diphosphate 5'-triphosphate + H2O <=> Guanosine 3',5'-bis(diphosphate) + Orthophosphate (R03409, EC 3.6.1.11, 3.6.1.40). Catalysed by exopolyphosphatase / guanosine-5'-triphosphate,3'-diphosphate pyrophosphatase: CBM981_1281.
- Guanosine 3',5'-bis(diphosphate) <=> GDP. Guanosine 3',5'-bis(diphosphate) + H2O <=> GDP + Diphosphate (R00336, EC 3.1.7.2). Catalysed by GTP diphosphokinase / guanosine-3',5'-bis(diphosphate) 3'-diphosphatase: spoT.
- GDP <=> GTP. GTP + Pyruvate <=> GDP + Phosphoenolpyruvate (R00430, EC 2.7.1.40). Catalysed by pyruvate kinase: pyk.
- GTP <=> 3',5'-Cyclic GMP. GTP <=> 3',5'-Cyclic GMP + Diphosphate (R00434, EC 4.6.1.1). Catalysed by adenylate cyclase: cya (CBM981_2092), CBM981_2094, cya (CBM981_2101).
- Xanthosine 5'-phosphate <=> Xanthosine. Xanthosine 5'-phosphate + H2O <=> Xanthosine + Orthophosphate (R02719, EC 3.1.3.5). Catalysed by 5'/3'-nucleotidase: surE.
- GTP <=> dGTP. dGTP + Thioredoxin disulfide + H2O <=> GTP + Thioredoxin (R02020, EC 1.17.4.2). Catalysed by ribonucleotide reductase, class II: nrdJ (CBM981_1075).
- dGTP <=> dGMP. dGTP + H2O <=> dGMP + Diphosphate (R01855, EC 3.6.1.-). Catalysed by XTP/dITP diphosphohydrolase: CBM981_2013.
- Deoxyguanosine <=> dGMP. dGMP + H2O <=> Deoxyguanosine + Orthophosphate (R01968, EC 3.1.3.5). Catalysed by 5'/3'-nucleotidase: surE.
- Tetrahydrofolate <=> 10-Formyltetrahydrofolate. 10-Formyltetrahydrofolate + H2O <=> Formate + Tetrahydrofolate (R00944, EC 3.5.1.10). Catalysed by formyltetrahydrofolate deformylase: purU (CBM981_2447).
- Folinic acid <=> 5,10-Methenyltetrahydrofolate. ATP + Folinic acid + H+ <=> ADP + Orthophosphate + 5,10-Methenyltetrahydrofolate (R02301, EC 6.3.3.2). Catalysed by 5-formyltetrahydrofolate cyclo-ligase: CBM981_1252.
- Tetrahydrofolate <=> 10-Formyltetrahydrofolate. L-Methionyl-tRNA + 10-Formyltetrahydrofolate <=> Tetrahydrofolate + N-Formylmethionyl-tRNA (R03940, EC 2.1.2.9). Catalysed by methionyl-tRNA formyltransferase: fmt (CBM981_0228).
- Tetrahydrofolate <=> 5,10-Methenyltetrahydrofolate. 5'-Phosphoribosylglycinamide + 5,10-Methenyltetrahydrofolate + H2O <=> 5'-Phosphoribosyl-N-formylglycinamide + Tetrahydrofolate (R04326, EC 2.1.2.2). Catalysed by phosphoribosylglycinamide formyltransferase 1: CBM981_0496.
- Sulfate <=> Adenylyl sulfate. ADP + Sulfate <=> Orthophosphate + Adenylyl sulfate (R00530, EC 2.7.7.5). Catalysed by sulfate adenylyltransferase (ADP) / ATP adenylyltransferase: CBM981_0573.
- Adenylyl sulfate <=> P1,P4-Bis(5'-adenosyl)tetraphosphate. Adenylyl sulfate + ATP <=> Sulfate + P1,P4-Bis(5'-adenosyl)tetraphosphate (R01618, EC 2.7.7.53). Catalysed by sulfate adenylyltransferase (ADP) / ATP adenylyltransferase: CBM981_0573.
- Adenosine <=> Adenine. Adenosine + Orthophosphate <=> Adenine + alpha-D-Ribose 1-phosphate (R01561, EC 2.4.2.1). Catalysed by purine-nucleoside/S-methyl-5'-thioadenosine phosphorylase / adenosine deaminase: CBM981_0845.
- AMP <=> Adenine. AMP + Diphosphate <=> Adenine + 5-Phospho-alpha-D-ribose 1-diphosphate (R00190, EC 2.4.2.7). Catalysed by adenine phosphoribosyltransferase: apt (CBM981_1086).
- P1,P4-Bis(5'-adenosyl)tetraphosphate <=> ADP. ADP + ATP <=> Orthophosphate + P1,P4-Bis(5'-adenosyl)tetraphosphate (R00126, EC 2.7.7.53). Catalysed by sulfate adenylyltransferase (ADP) / ATP adenylyltransferase: CBM981_0573.
- ATP <=> 3',5'-Cyclic AMP. ATP <=> 3',5'-Cyclic AMP + Diphosphate (R00089, EC 4.6.1.1). Catalysed by adenylate cyclase: cya, CBM981_2094.
- 3',5'-Cyclic AMP <=> AMP. 3',5'-Cyclic AMP + H2O <=> AMP (R00191, EC 3.1.4.53). Catalysed by 3',5'-cyclic-AMP phosphodiesterase: cpdA (CBM981_2932).
- ATP <=> dATP. dATP + Thioredoxin disulfide + H2O <=> ATP + Thioredoxin (R02014, EC 1.17.4.2). Catalysed by ribonucleotide reductase, class II: nrdJ.
- dATP <=> dADP. dATP + Pyruvate <=> dADP + Phosphoenolpyruvate (R01138, EC 2.7.1.40). Catalysed by pyruvate kinase: pyk.
- dADP <=> dAMP. ATP + dAMP <=> ADP + dADP (R01547, EC 2.7.4.3). Catalysed by adenylate kinase: adk.
- dAMP <=> Deoxyadenosine. dAMP + H2O <=> Deoxyadenosine + Orthophosphate (R02088, EC 3.1.3.5). Catalysed by 5'/3'-nucleotidase: surE.
- Cob(I)yrinate a,c diamide <=> Adenosyl cobyrinate a,c diamide. Cob(I)yrinate a,c diamide + ATP <=> Adenosyl cobyrinate a,c diamide + Triphosphate (R05220, EC 2.5.1.17). Catalysed by cob(I)alamin adenosyltransferase: CBM981_1962; cob(I)alamin adenosyltransferase: cobO, CBM981_1837.
- Phytyl diphosphate <=> Geranylgeranyl diphosphate. Geranylgeranyl diphosphate + 3 H+ + 3 NADPH <=> Phytyl diphosphate + 3 NADP+ (R02063, EC 1.3.1.83). Catalysed by geranylgeranyl diphosphate/geranylgeranyl-bacteriochlorophyllide a reductase: chlP (CBM981_0621).
- 1-(5'-Phosphoribosyl)-5-amino-4-imidazolecarboxamide <=> 5-Amino-4-imidazolecarboxyamide. 1-(5'-Phosphoribosyl)-5-amino-4-imidazolecarboxamide + Diphosphate <=> 5-Amino-4-imidazolecarboxyamide + 5-Phospho-alpha-D-ribose 1-diphosphate (R04378, EC 2.4.2.7). Catalysed by adenine phosphoribosyltransferase: apt.
- Dimethylallyl diphosphate <=> tRNA containing 6-isopentenyladenosine. Dimethylallyl diphosphate + tRNA adenine <=> Diphosphate + tRNA containing 6-isopentenyladenosine (R01122, EC 2.5.1.75). Catalysed by tRNA dimethylallyltransferase: miaA (CBM981_2311).
- D-Fructose <=> D-Fructose 6-phosphate. ATP + D-Fructose <=> ADP + D-Fructose 6-phosphate (R00760, EC 2.7.1.4). Catalysed by fructokinase: rbsK (CBM981_2302).
- D-Fructose 1-phosphate <=> Glycerone phosphate. D-Fructose 1-phosphate <=> Glycerone phosphate + D-Glyceraldehyde (R02568, EC 4.1.2.13). Catalysed by fructose-bisphosphate aldolase, class I: CBM981_0413; fructose-bisphosphate aldolase, class II: fbaA.
- beta-D-Glucose <=> beta-D-Glucose 6-phosphate. ATP + beta-D-Glucose <=> ADP + beta-D-Glucose 6-phosphate (R01600, EC 2.7.1.2). Catalysed by glucokinase: glk; glucokinase: CBM981_0758.
- CTP <=> CMP. CTP + H2O <=> CMP + Diphosphate (R00515, EC 3.6.1.-). Catalysed by nucleoside triphosphate pyrophosphatase: CBM981_2679.
- CMP <=> Cytidine. CMP + H2O <=> Cytidine + Orthophosphate (R00511, EC 3.1.3.5). Catalysed by 5'/3'-nucleotidase: surE.
- Uracil <=> Cytosine. Cytosine + H2O <=> Uracil + Ammonia (R00974, EC 3.5.4.1). Catalysed by cytosine/creatinine deaminase: CBM981_1349.
- CDP <=> CMP. ATP + CMP <=> ADP + CDP (R00512, EC 2.7.4.25). Catalysed by pantoate ligase / CMP/dCMP kinase: panC_cmk.
- CTP <=> dCTP. dCTP + Thioredoxin disulfide + H2O <=> CTP + Thioredoxin (R02022, EC 1.17.4.2). Catalysed by ribonucleotide reductase, class II: nrdJ.
- dCTP <=> dUTP. dCTP + H2O <=> dUTP + Ammonia (R02325, EC 3.5.4.13). Catalysed by dCTP deaminase: CBM981_1573, dcd (CBM981_1961).
- dUTP <=> UTP. dUTP + Thioredoxin disulfide + H2O <=> UTP + Thioredoxin (R02023, EC 1.17.4.2). Catalysed by ribonucleotide reductase, class II: nrdJ.
- dUDP <=> dUMP. ATP + dUMP <=> ADP + dUDP (R02098, EC 2.7.4.9). Catalysed by dTMP kinase: tmk.
- L-Serine <=> 5,10-Methylenetetrahydromethanopterin. L-Serine + 5,6,7,8-Tetrahydromethanopterin <=> 5,10-Methylenetetrahydromethanopterin + Glycine + H2O (R09099, EC 2.1.2.1). Catalysed by glycine hydroxymethyltransferase: glyA.
- Uroporphyrinogen I <=> Coproporphyrinogen I. Uroporphyrinogen I <=> Coproporphyrinogen I + 4 CO2 (R04972, EC 4.1.1.37). Catalysed by uroporphyrinogen decarboxylase: hemE.
- Protoporphyrin <=> Magnesium protoporphyrin. ATP + Protoporphyrin + Magnesium cation + H2O <=> ADP + Orthophosphate + Magnesium protoporphyrin + 2 H+ (R03877, EC 6.6.1.1). Catalysed by magnesium chelatase subunit H: bchH (CBM981_1092); magnesium chelatase subunit D: chlD (CBM981_2033); magnesium chelatase subunit I: chlI (CBM981_1250).
- Magnesium protoporphyrin <=> Magnesium protoporphyrin monomethyl ester. S-Adenosyl-L-methionine + Magnesium protoporphyrin <=> S-Adenosyl-L-homocysteine + Magnesium protoporphyrin monomethyl ester (R04237, EC 2.1.1.11). Catalysed by magnesium-protoporphyrin O-methyltransferase: chlM (CBM981_3204).
- Links NADPH + Magnesium protoporphyrin monomethyl ester and NADP+ + Divinylprotochlorophyllide. Magnesium protoporphyrin monomethyl ester + 3 NADPH + 3 H+ + 3 Oxygen <=> Divinylprotochlorophyllide + 3 NADP+ + 5 H2O (R10068, EC 1.14.13.81). Catalysed by magnesium-protoporphyrin IX monomethyl ester (oxidative) cyclase: acsF (CBM981_0231), acsF (CBM981_1951).
- Protochlorophyllide <=> Chlorophyllide. Chlorophyllide + NADP+ <=> Protochlorophyllide + NADPH + H+ (R03845, EC 1.3.1.33). Catalysed by protochlorophyllide reductase: CBM981_0414, por (CBM981_0861).
- Chlorophyllide <=> Chlorophyll a. Chlorophyllide + Phytyl diphosphate <=> Chlorophyll a + Diphosphate (R06284, EC 2.5.1.62). Catalysed by chlorophyll/bacteriochlorophyll a synthase: chlG (CBM981_1481).
- Protochlorophyllide <=> Chlorophyllide. Chlorophyllide + Oxidized ferredoxin + 2 ADP + 2 Orthophosphate <=> Protochlorophyllide + Reduced ferredoxin + 2 ATP + 2 H2O (R06282, EC 1.3.7.7). Catalysed by light-independent protochlorophyllide reductase subunit L: chlL (CBM981_1045); light-independent protochlorophyllide reductase subunit N: chlN (CBM981_1043); light-independent protochlorophyllide reductase subunit B: chlB (CBM981_1044).
- Divinylprotochlorophyllide <=> Protochlorophyllide. Protochlorophyllide + 2 Oxidized ferredoxin <=> Divinylprotochlorophyllide + 2 Reduced ferredoxin + 2 H+ (R11519, EC 1.3.7.13). Catalysed by 3,8-divinyl protochlorophyllide a 8-vinyl-reductase (ferredoxin): CBM981_1201.
- Heme <=> Heme O. Heme + H2O + trans,trans-Farnesyl diphosphate <=> Heme O + Diphosphate (R07411, EC 2.5.1.141). Catalysed by heme o synthase: ctaB (CBM981_1294).
- Heme O <=> Heme A. Heme O + H2O + 2 Acceptor <=> Heme A + 2 Reduced acceptor (R07412, EC 1.17.99.9). Catalysed by heme a synthase: CBM981_1295.
- Heme <=> Biliverdin. Heme + 6 Reduced ferredoxin + 3 Oxygen + 6 H+ <=> Biliverdin + Fe2+ + CO + 6 Oxidized ferredoxin + 3 H2O (R11579, EC 1.14.15.20). Catalysed by heme oxygenase (biliverdin-producing, ferredoxin): CBM981_1952, pbsA (CBM981_2232).
- Hydroxyproline <=> L-1-Pyrroline-3-hydroxy-5-carboxylate. Hydroxyproline + NAD+ <=> L-1-Pyrroline-3-hydroxy-5-carboxylate + NADH + H+ (R03291, EC 1.5.1.2). Catalysed by pyrroline-5-carboxylate reductase: proC.
- Hydroxyproline <=> L-1-Pyrroline-3-hydroxy-5-carboxylate. Hydroxyproline + NADP+ <=> L-1-Pyrroline-3-hydroxy-5-carboxylate + NADPH + H+ (R03293, EC 1.5.1.2). Catalysed by pyrroline-5-carboxylate reductase: proC.
- alpha-D-Ribose 1-phosphate <=> D-Ribose 5-phosphate (R01057, EC 5.4.2.2). Catalysed by phosphoglucomutase: pgm.
- UMP <=> UTP. UTP + H2O <=> UMP + Diphosphate (R00662, EC 3.6.1.-). Catalysed by nucleoside triphosphate pyrophosphatase: CBM981_2679.
- UMP <=> Uridine. UMP + H2O <=> Uridine + Orthophosphate (R00963, EC 3.1.3.5). Catalysed by 5'/3'-nucleotidase: surE.
- UMP <=> Uracil. UMP + Diphosphate <=> Uracil + 5-Phospho-alpha-D-ribose 1-diphosphate (R00966, EC 2.4.2.9). Catalysed by uracil phosphoribosyltransferase: upp (CBM981_0603); pyrimidine operon attenuation protein / uracil phosphoribosyltransferase: pyrR (CBM981_2814).
- Thiamin diphosphate <=> Thiamin monophosphate. Thiamin diphosphate + H2O <=> Thiamin monophosphate + Orthophosphate (R00615, EC 3.6.1.-). Catalysed by ribosome biogenesis GTPase / thiamine phosphate phosphatase: rsgA.
- Thiamin diphosphate <=> Thiamin triphosphate. Thiamin diphosphate + ADP <=> Thiamin triphosphate + AMP (R11319, EC 2.7.4.3). Catalysed by adenylate kinase: adk.
- Inositol 1-phosphate <=> myo-Inositol. Inositol 1-phosphate + H2O <=> myo-Inositol + Orthophosphate (R01185, EC 3.1.3.25). Catalysed by myo-inositol-1(or 4)-monophosphatase: suhB, CBM981_3094.
- 2-Polyprenyl-6-methoxyphenol <=> 2-Polyprenyl-6-methoxy-1,4-benzoquinone. 2-Polyprenyl-6-methoxyphenol + Oxygen <=> 2-Polyprenyl-6-methoxy-1,4-benzoquinone + H2O (R08773, EC 1.14.13.-). Catalysed by 2-octaprenyl-6-methoxyphenol hydroxylase: visC.
- L-Aspartate 4-semialdehyde <=> L-Homocysteine. Hydrogen sulfide + L-Aspartate 4-semialdehyde + 2 Reduced ferredoxin + 2 H+ <=> L-Homocysteine + H2O + 2 Oxidized ferredoxin (R12505, EC 2.8.1.16). Catalysed by L-aspartate semialdehyde sulfurtransferase: CBM981_1238; L-aspartate semialdehyde sulfurtransferase ferredoxin: CBM981_1958.
- meso-2,6-Diaminoheptanedioate <=> UDP-N-acetylmuramoyl-L-alanyl-gamma-D-glutamyl-meso-2,6-diaminopimelate. ATP + UDP-N-acetylmuramoyl-L-alanyl-D-glutamate + meso-2,6-Diaminoheptanedioate <=> ADP + Orthophosphate + UDP-N-acetylmuramoyl-L-alanyl-gamma-D-glutamyl-meso-2,6-diaminopimelate (R02788, EC 6.3.2.13). Catalysed by UDP-N-acetylmuramoyl-L-alanyl-D-glutamate--2,6-diaminopimelate ligase: murE (CBM981_1335).
- UDP-N-acetylmuramoyl-L-alanyl-gamma-D-glutamyl-meso-2,6-diaminopimelate <=> UDP-N-acetylmuramoyl-L-alanyl-D-glutamyl-6-carboxy-L-lysyl-D-alanyl-D-alanine. ATP + UDP-N-acetylmuramoyl-L-alanyl-gamma-D-glutamyl-meso-2,6-diaminopimelate + D-Alanyl-D-alanine <=> ADP + Orthophosphate + UDP-N-acetylmuramoyl-L-alanyl-D-glutamyl-6-carboxy-L-lysyl-D-alanyl-D-alanine (R04617, EC 6.3.2.10). Catalysed by UDP-N-acetylmuramoyl-tripeptide--D-alanyl-D-alanine ligase: murF (CBM981_0725).
- UDP-N-acetylmuramoyl-L-alanyl-D-glutamyl-6-carboxy-L-lysyl-D-alanyl-D-alanine <=> Undecaprenyl-diphospho-N-acetylmuramoyl-L-alanyl-D-glutamyl-meso-2,6-diaminopimeloyl-D-alanyl-D-alanine. UDP-N-acetylmuramoyl-L-alanyl-D-glutamyl-6-carboxy-L-lysyl-D-alanyl-D-alanine + di-trans,poly-cis-Undecaprenyl phosphate <=> UMP + Undecaprenyl-diphospho-N-acetylmuramoyl-L-alanyl-D-glutamyl-meso-2,6-diaminopimeloyl-D-alanyl-D-alanine (R05630, EC 2.7.8.13). Catalysed by phospho-N-acetylmuramoyl-pentapeptide-transferase: mraY (CBM981_2433).
- Undecaprenyl-diphospho-N-acetylmuramoyl-L-alanyl-D-glutamyl-meso-2,6-diaminopimeloyl-D-alanyl-D-alanine <=> Undecaprenyl-diphospho-N-acetylmuramoyl-(N-acetylglucosamine)-L-alanyl-D-glutamyl-meso-2,6-diaminopimeloyl-D-alanyl-D-alanine. Undecaprenyl-diphospho-N-acetylmuramoyl-L-alanyl-D-glutamyl-meso-2,6-diaminopimeloyl-D-alanyl-D-alanine + UDP-N-acetyl-alpha-D-glucosamine <=> Undecaprenyl-diphospho-N-acetylmuramoyl-(N-acetylglucosamine)-L-alanyl-D-glutamyl-meso-2,6-diaminopimeloyl-D-alanyl-D-alanine + UDP (R05032, EC 2.4.1.227). Catalysed by UDP-N-acetylglucosamine--N-acetylmuramyl-(pentapeptide) pyrophosphoryl-undecaprenol N-acetylglucosamine transferase: murG (CBM981_2209).
- Cellobiose <=> D-Glucose. Cellobiose + H2O <=> 2 D-Glucose (R00306, EC 3.2.1.21). Catalysed by beta-glucosidase: CBM981_1000, bgl.
- Cellodextrin <=> Cellobiose. Cellodextrin + (n-2) H2O <=> (n-2) D-Glucose + Cellobiose (R02887, EC 3.2.1.21). Catalysed by beta-glucosidase: CBM981_1000, bgl.
- beta-D-Glucoside <=> D-Glucose. beta-D-Glucoside + H2O <=> D-Glucose + ROH (R03527, EC 3.2.1.21). Catalysed by beta-glucosidase: CBM981_1000, bgl.
- D-Glucuronolactone <=> D-Glucarate. D-Glucuronolactone + NAD+ + 2 H2O <=> D-Glucarate + NADH + H+ (R02957, EC 1.2.1.3). Catalysed by aldehyde dehydrogenase (NAD+): alkH.
- Indole-3-acetaldehyde <=> Indole-3-acetate. Indole-3-acetaldehyde + NAD+ + H2O <=> Indole-3-acetate + NADH + H+ (R02678, EC 1.2.1.3). Catalysed by aldehyde dehydrogenase (NAD+): alkH.
- (Indol-3-yl)acetamide <=> Indole-3-acetate. (Indol-3-yl)acetamide + H2O <=> Indole-3-acetate + Ammonia (R03096, EC 3.5.1.4). Catalysed by amidase: CBM981_1642.
- 3-Indoleacetonitrile <=> Indole-3-acetate. 3-Indoleacetonitrile + 2 H2O <=> Indole-3-acetate + Ammonia (R03093, EC 3.5.5.1). Catalysed by nitrilase: CBM981_1010.
- 3-Hydroxyanthranilate <=> Cinnavalininate. 2 3-Hydroxyanthranilate + 4 Oxygen <=> Cinnavalininate + 2 Superoxide + 2 Hydrogen peroxide + 2 H+ (R02670, EC 1.11.1.21). Catalysed by catalase-peroxidase: katG.
- Nicotinate D-ribonucleotide <=> Nicotinate D-ribonucleoside. Nicotinate D-ribonucleotide + H2O <=> Nicotinate D-ribonucleoside + Orthophosphate (R03346, EC 3.1.3.5). Catalysed by 5'/3'-nucleotidase: surE.
- NAD+ <=> NADP+. ATP + NAD+ <=> ADP + NADP+ (R00104, EC 2.7.1.23). Catalysed by NAD+ kinase: ppnK (CBM981_2713), ppnK (CBM981_3168).
- NAD+ <=> NADP+. NADPH + NAD+ + H+ <=> NADP+ + NADH + H+ (R13176, EC 7.1.1.1). Catalysed by proton-translocating NAD(P)+ transhydrogenase subunit beta: pntB (CBM981_2657).
- dGDP <=> dGTP. dGTP + Pyruvate <=> dGDP + Phosphoenolpyruvate (R01858, EC 2.7.1.40). Catalysed by pyruvate kinase: pyk.
- dGDP <=> dGMP. ATP + dGMP <=> ADP + dGDP (R02090, EC 2.7.4.8). Catalysed by guanylate kinase: gmk.
- dCDP <=> dCMP. ATP + dCMP <=> ADP + dCDP (R01665, EC 2.7.4.25). Catalysed by pantoate ligase / CMP/dCMP kinase: panC_cmk.
- L-Alanine <=> Pyruvate. L-Alanine + NAD+ + H2O <=> Pyruvate + Ammonia + NADH + H+ (R00396, EC 1.4.1.1). Catalysed by alanine dehydrogenase: ald (CBM981_2831).
- L-Alanine <=> D-Alanine (R00401, EC 5.1.1.1). Catalysed by alanine racemase: alr (CBM981_1883).
- 4-Guanidinobutanamide <=> 4-Guanidinobutanoate. 4-Guanidinobutanamide + H2O <=> 4-Guanidinobutanoate + Ammonia (R03180, EC 3.5.1.4). Catalysed by amidase: CBM981_1642.
- Indole <=> L-Tryptophan. L-Serine + Indole <=> L-Tryptophan + H2O (R00674, EC 4.2.1.20). Catalysed by tryptophan synthase alpha chain: trpA; tryptophan synthase beta chain: trpB.
- Pyridoxal phosphate <=> Pyridoxamine phosphate. Pyridoxamine phosphate + H2O + Oxygen <=> Pyridoxal phosphate + Ammonia + Hydrogen peroxide (R00277, EC 1.4.3.5). Catalysed by pyridoxamine 5'-phosphate oxidase: CBM981_1718, pdxH.
- D-Gluconic acid <=> D-Glucono-1,5-lactone. D-Glucono-1,5-lactone + H2O <=> D-Gluconic acid (R01519, EC 3.1.1.17). Catalysed by gluconolactonase: CBM981_1651.
- O-Phospho-L-serine <=> L-Cysteine. O-Phospho-L-serine + Hydrogen sulfide <=> L-Cysteine + Orthophosphate (R07274, EC 2.5.1.47). Catalysed by cysteine synthase: cysK, CBM981_2286.
- dTTP <=> dTMP. dTTP + H2O <=> dTMP + Diphosphate (R11323, EC 3.6.1.-). Catalysed by nucleoside triphosphate pyrophosphatase: CBM981_2679.
- Thymidine <=> dTMP. dTMP + H2O <=> Thymidine + Orthophosphate (R01569, EC 3.1.3.5). Catalysed by 5'/3'-nucleotidase: surE.
- 7,8-Diaminononanoate <=> 8-Amino-7-(carboxyamino)nonanoate. 7,8-Diaminononanoate + CO2 <=> 8-Amino-7-(carboxyamino)nonanoate (R12933, EC 6.3.3.3). Catalysed by dethiobiotin synthetase: bioD.
- Biotin <=> Biotinyl-5'-AMP. ATP + Biotin <=> Diphosphate + Biotinyl-5'-AMP (R01074, EC 6.3.4.15). Catalysed by BirA family transcriptional regulator, biotin operon repressor / biotin---[acetyl-CoA-carboxylase] ligase: CBM981_1313.
- Biotinyl-5'-AMP <=> Holo-[carboxylase]. Biotinyl-5'-AMP + Apo-[carboxylase] <=> AMP + Holo-[carboxylase] (R05145, EC 6.3.4.15). Catalysed by BirA family transcriptional regulator, biotin operon repressor / biotin---[acetyl-CoA-carboxylase] ligase: CBM981_1313.
- Urea <=> HCO3-. Urea + 2 H2O <=> HCO3- + 2 Ammonia (R13420, EC 3.5.1.5). Catalysed by urease subunit alpha: ureC (CBM981_2482); urease subunit beta: ureB (CBM981_2483); urease subunit gamma: ureA (CBM981_2484).
- HCO3- <=> CO2. HCO3- + H+ <=> CO2 + H2O (R10092, EC 4.2.1.1). Catalysed by carbonic anhydrase: CBM981_0869.
- Starch <=> Dextrin. Starch <=> Dextrin + Maltose (R02112, EC 3.2.1.1). Catalysed by alpha-amylase: CBM981_2172; maltose alpha-D-glucosyltransferase / alpha-amylase: treS (CBM981_2188).
- Maltodextrin <=> Maltose. Maltodextrin + H2O <=> Maltose (R11262, EC 3.2.1.1). Catalysed by alpha-amylase: CBM981_2172; maltose alpha-D-glucosyltransferase / alpha-amylase: treS.
- Maltose <=> alpha,alpha-Trehalose (R01557, EC 5.4.99.16). Catalysed by maltose alpha-D-glucosyltransferase / alpha-amylase: treS.
- Maltose <=> D-Glucose. Amylose + n D-Glucose <=> n Maltose (R05196, EC 2.4.1.25). Catalysed by 4-alpha-glucanotransferase: malQ.
- 4a-Hydroxytetrahydrobiopterin <=> Dihydrobiopterin. 4a-Hydroxytetrahydrobiopterin <=> Dihydrobiopterin + H2O (R04734, EC 4.2.1.96). Catalysed by 4a-hydroxytetrahydrobiopterin dehydratase: CBM981_0778, CBM981_1138.
- Naringenin <=> Naringenin 7-O-beta-D-glucoside. Naringenin 7-O-beta-D-glucoside + H2O <=> Naringenin + beta-D-Glucose (R13081, EC 3.2.1.21). Catalysed by beta-glucosidase: CBM981_1000, bgl.
- L-2,4-Diaminobutanoate <=> 1,3-Diaminopropane. L-2,4-Diaminobutanoate <=> 1,3-Diaminopropane + CO2 (R07650, EC 4.1.1.86). Catalysed by L-2,4-diaminobutyrate decarboxylase: CBM981_0645.
- (S)-4-Hydroxymandelonitrile <=> Dhurrin. Dhurrin + H2O <=> (S)-4-Hydroxymandelonitrile + beta-D-Glucose (R10035, EC 3.2.1.21). Catalysed by beta-glucosidase: CBM981_1000, bgl.
- N-Acylsphingosine <=> Glucosylceramide. Glucosylceramide + H2O <=> D-Glucose + N-Acylsphingosine (R01498, EC 3.2.1.45). Catalysed by non-lysosomal glucosylceramidase: CBM981_2723.
- Galactosylceramide <=> Sulfatide. Sulfatide + H2O <=> Galactosylceramide + Sulfate (R04856, EC 3.1.6.1). Catalysed by arylsulfatase: CBM981_0056, aslA (CBM981_0080).
- Reduced FMN <=> Prenylated FMNH2. Dimethylallyl phosphate + Reduced FMN <=> Prenylated FMNH2 + Orthophosphate (R11225, EC 2.5.1.129). Catalysed by flavin prenyltransferase: CBM981_0234.
